Oxidoreduction of electron transfer metabolites in an organism or community that the file does not name
Subsystem of 892 (emmaatlls/git_repository_emma), a genome-scale metabolic model of an organism or community that the file does not name. It holds 3 reactions and 3 genes.
The model file names no subsystems; reactions are grouped by the subsystem or pathway that their identifiers have in BiGG, VMH, KEGG or MetaCyc, so a group may be only a fragment of its pathway.

reaction | equation | compartment | EC | gene rule | PMID
CO2FO | Carbon monoxide + Oxidized ferredoxin + H2O -> CO2 + Reduced ferredoxin + 2 H+ | cytosol | - | OIDAAP_00440 | -
FORMATE-DEHYDROGENASE-NADP+-RXN | Formate + NADP+ -> CO2 + NADPH | cytosol | - | OIDAAP_05537 | -
Succinyl-coA reductase (NADPH) | H+ + NADPH + Succinyl-CoA <-> CoA + NADP+ + Succinic semialdehyde | cytosol | 1.2.1.76 | OIDAAP_02001 | -